AGORA2 Salmonella enterica subsp enterica serovar Newport str CVM 35199: Glutathione metabolism
Organism: Salmonella enterica subsp enterica serovar Newport str CVM 35199
13 reactions and 24 genes.

1. Alanyl Aminopeptidase (Cys-Gly), EC 3.4.11.1, 3.4.11.2, 3.4.11.23, 3.4.13.-, 3.4.13.18
   L-cysteinylglycine + H2O -> L-cysteine + Glycine  (cytosol)
   Genes: (WP_001018214.1 or SEEN199_RS44995) or SEEN199_RS39885 or SEEN199_RS34650 or SEEN199_RS36740 or SEEN199_RS28905 or (WP_000133541.1 or SEEN199_RS37235) or (SEEN199_RS39660 or SEEN199_RS28905)
   Rhea 28786; KEGG R00899; MetaNetX MNXR95828

2. Gamma-Glutamylcysteine Synthetase, EC 6.3.2.2
   ATP + L-cysteine + L-glutamate -> ADP + gamma-L-Glutamyl-L-cysteine + H+ + phosphate  (cytosol)
   Genes: WP_000611821.1 or SEEN199_RS26285 or WP_001196918.1
   Rhea 13288; KEGG R00894; MetaNetX MNXR100074

3. Glutathione Synthetase, EC 6.3.2.3
   ATP + gamma-L-Glutamyl-L-cysteine + Glycine -> ADP + Reduced glutathione + H+ + phosphate  (cytosol)
   Genes: SEEN199_RS33275 or WP_000593248.1
   Rhea 13560; KEGG R00497; MetaNetX MNXR100450

4. Glutathione: 15-HPETE oxidoreductase
   15(S)-HPETE(1-) + 2 Reduced glutathione <-> Oxidized glutathione + H2O + (15S)-15-Hydroxy-5,8,11-cis-13-trans-eicosatetraenoate  (cytosol)
   Genes: WP_001181565.1 or SEEN199_RS45750

5. glutathione disulfide reductase, EC 1.8.1.7
   2 Reduced glutathione + NADP+ <-> Oxidized glutathione + H+ + NADPH  (cytosol)
   Genes: SEEN199_RS42610
   MetaNetX MNXR2826

6. Glutathione Peroxidase, EC 1.11.1.9
   2 Reduced glutathione + Hydrogen peroxide -> Oxidized glutathione + 2 H2O  (cytosol)
   Genes: (WP_001181565.1 or SEEN199_RS45750) or (WP_001181565.1 or SEEN199_RS45750)
   MetaNetX MNXR2828

7. Glutathione:poly(4-glutamyl-cysteinyl)glycine 4-glutamylcysteinyltransferase
   (gamma-Glutamylcysteine)n-glycine + Reduced glutathione <-> [Glu(-Cys)]n+1-Gly + Glycine  (cytosol)
   Genes: WP_000805108.1

8. (5-L-Glutamyl)-L-Amino-Acid 5-Glutamyltransferase (Cyclizing), EC 2.3.2.4
   gamma-L-Glutamyl-L-cysteine -> 5-oxoprolinate + L-cysteine  (cytosol)
   Genes: WP_001219167.1
   KEGG R02743; MetaNetX MNXR105350

9. 5-Oxoproline Amidohydrolase (ATP-Hydrolysing) (Ir), EC 3.5.2.9
   5-oxoprolinate + ATP + 2 H2O -> ADP + L-glutamate + H+ + phosphate  (cytosol)
   Genes: SEEN199_RS33360 or WP_000105550.1
   MetaNetX MNXR33124

10. (5-Glutamyl)-peptide:amino-acid 5-glutamyltransferase, EC 2.3.2.2
   L-3-Cyanoalanine + L-glutamate + H+ <-> gamma-Glutamyl-beta-cyanoalanine + H2O  (cytosol)
   Genes: SEEN199_RS42390
   MetaNetX MNXR74185

11. (5-Glutamyl)-peptide:amino-acid 5-glutamyltransferase, EC 2.3.2.2
   L-3-Cyanoalanine + L-glutamate + 2 H+ -> gamma-Glutamyl-3-aminopropiononitrile + CO2 + H2O  (cytosol)
   Genes: SEEN199_RS42390
   MetaNetX MNXR79647

12. Gamma-glutamyltransferase, EC 2.3.2.2
   L-cysteinylglycine + L-glutamate -> Reduced glutathione + H2O  (cytosol)
   Genes: SEEN199_RS42390
   MetaNetX MNXR31648

13. trypanothione:hydroperoxide oxidoreductase
   N1,N8-Bis(glutathionyl)spermidine + Hydroperoxide <-> H2O + ROH + Trypanothione disulfide  (cytosol)
   Genes: WP_001068686.1 or WP_000152297.1